AGORA2 Streptococcus mutans SF14: Vitamin B12 metabolism
Organism: Streptococcus mutans SF14
12 reactions and 3 genes.

1. adenosylcobyric acid synthase (glutamine-hydrolysing) (ADCYRS), EC 6.3.5.10
   Adenosyl cobyrinate diamide + 4 ATP + 4 L-glutamine + 4 H2O -> adenosyl-cobyric acid + 4 ADP + 4 L-glutamate + 4 H+ + 4 phosphate  (cytosol)
   Genes: WP_002295282.1

2. Cobinamide adenyltransferase (CBIAT), EC 2.5.1.17
   ATP + Cobinamide + H+ <-> Adenosyl cobinamide + triphosphate(5-)  (cytosol)

3. Adenosyl cobinamide kinase (ADOCBIK), EC 2.7.1.156
   Adenosyl cobinamide + ATP -> Adenosyl cobinamide phosphate + ADP + H+  (cytosol)

4. Adenosyl cobinamide phosphate guanyltransferase (ACBIPGT), EC 2.7.1.156
   Adenosyl cobinamide phosphate + GTP + H+ -> Adenosine-GDP-cobinamide + Diphosphate  (cytosol)

5. Adenosylcobalamin 5-phosphate synthase (ADOCBLS), EC 3.1.3.73
   Adenosine-GDP-cobinamide + N1-(alpha-D-ribosyl)-5,6-dimethylbenzimidazole -> Adenosylcobalamin + GMP + H+  (cytosol)

6. precorrin-8X methylmutase (CPC8MM), EC 5.4.1.2
   cobalt-precorrin 8 <-> Cobyrinate  (cytosol)
   Genes: SMU81_RS07795 or WP_002294847.1

7. precorrin-8X methylmutase (PC8XM), EC 5.4.1.2
   H+ + Precorrin 8 -> Hydrogenobyrinate  (cytosol)
   Genes: SMU81_RS07795 or WP_002294847.1

8. protoporphyrinogen oxidase (anaerobic) (PPPGO3), EC 1.3.3.4
   3 Fumarate + Protoporphyrinogen IX -> Protoporphyrin + 3 Succinate  (cytosol)

9. alpha-ribazole 5-phosphate phosphatase (RZ5PP), EC 3.1.3.-
   N1-(5-Phospho-alpha-D-ribosyl)-5,6-dimethylbenzimidazole + H2O -> phosphate + N1-(alpha-D-ribosyl)-5,6-dimethylbenzimidazole  (cytosol)

10. uroporphyrinogen methyltransferase (UPP3MT), EC 2.1.1.107
   2 S-Adenosyl-L-methionine + Uroporphyrinogen III -> 2 S-Adenosyl-L-homocysteine + dihydrosirohydrochlorin + H+  (cytosol)

11. sirohydrochlorin dehydrogenase (NAD) (SHCHD2), EC 1.3.1.76, 2.1.1.107
   dihydrosirohydrochlorin + NAD+ -> H+ + NADH + sirohydrochlorin  (cytosol)

12. sirohydrochlorin ferrochelatase (SHCHF), EC 2.1.1.107, 1.3.1.76, 4.99.1.4
   Fe2+ + sirohydrochlorin -> 3 H+ + Siroheme  (cytosol)